KBase model GCF_000195275.1: D-Glutamine and D-glutamate metabolism
Organism: Treponema succinifaciens DSM 2489
3 reactions and 3 genes.
The model file names no subsystems; reactions are grouped by the subsystem or pathway that their identifiers have in BiGG, VMH, KEGG or MetaCyc, so a group may be only a fragment of its pathway.

1. UDP-N-acetylmuramate:L-alanine ligase (ADP-forming) (rxn02286_c0), EC 6.3.2.8
   ATP + L-Alanine + UDP-MurNAc => ADP + Phosphate + H+ + UDP-N-acetylmuramoyl-L-alanine  (cytosol)
   Genes: murC

2. UDP-N-acetylmuramoyl-L-alanine:D-glutamate ligase(ADP-forming) (rxn02008_c0), EC 6.3.2.9
   ATP + D-Glutamate + UDP-N-acetylmuramoyl-L-alanine => ADP + Phosphate + H+ + UDP-N-acetylmuramoyl-L-alanyl-D-glutamate  (cytosol)
   Genes: murD

3. glutamate racemase (rxn00193_c0), EC 5.1.1.3
   L-Glutamate <=> D-Glutamate  (cytosol)
   Genes: murI

Genes: murC, murD, murI